Transport in an organism or community that the file does not name
Subsystem of NT5003 (franciscozorrilla/melanie_screen_GEMs), a genome-scale metabolic model of an organism or community that the file does not name. It holds 143 reactions and 89 genes.
The model file names no subsystems; reactions are grouped by the subsystem or pathway that their identifiers have in BiGG, VMH, KEGG or MetaCyc, so a group may be only a fragment of its pathway.

1. 2  hydroxymethyl phenol transport inout via proton symport (2HXMPt6)
   H+ [extracellular space] + 2 Hydroxymethyl phenol [extracellular space] <-> H+ [cytosol] + 2 Hydroxymethyl phenol [cytosol]

2. 2 Phosphoglycolate transport inout via proton symport (2PGLYCt6)
   H+ [extracellular space] + 2-Phosphoglycolate [extracellular space] <-> 2-Phosphoglycolate [cytosol] + H+ [cytosol]

3. 3  AMP transport inout via proton symport (3AMPt6)
   3'-AMP [extracellular space] + H+ [extracellular space] <-> H+ [cytosol] + 3'-AMP [cytosol]

4. 3  CMP transport in via proton symport (3CMPt6)
   3'-cmp [extracellular space] + H+ [extracellular space] <-> H+ [cytosol] + 3'-cmp [cytosol]

5. Guanosine 3  phsophate transport inout via proton symport (3GMPt6)
   3'-GMP [extracellular space] + H+ [extracellular space] <-> H+ [cytosol] + 3'-GMP [cytosol]

6. 3  UMP transport in via proton symport (3UMPt6)
   3'-UMP [extracellular space] + H+ [extracellular space] <-> H+ [cytosol] + 3'-UMP [cytosol]

7. 4-hydroxy-L-threonine transport (4HTHRtex)
   4-Hydroxy-L-threonine [extracellular space] <-> 4-Hydroxy-L-threonine [periplasm]

8. 5 Methylthio D ribose transport inout via proton symport (5MTRt2)
   5-Methylthio-D-ribose [extracellular space] + H+ [extracellular space] <-> 5-Methylthio-D-ribose [cytosol] + H+ [cytosol]

9. N-Acetyl-D-glucosamine transport via PEP:Pyr PTS (ACGApts)
   Phosphoenolpyruvate [cytosol] + N-Acetyl-D-glucosamine [extracellular space] -> N-Acetyl-D-glucosamine 6-phosphate [cytosol] + Pyruvate [cytosol]

10. Adenosine transport in via proton symport (ADNt2)
   Adenosine [extracellular space] + H+ [extracellular space] -> Adenosine [cytosol] + H+ [cytosol]
   Genes: NZ_CP069563_1_1900

11. L-alanine transport via ABC system (ALAabc)
   ATP [cytosol] + H2O [cytosol] + L-Alanine [extracellular space] -> ADP [cytosol] + L-Alanine [cytosol] + H+ [cytosol] + Phosphate [cytosol]
   Genes: NZ_CP069563_1_1468 or NZ_CP069563_1_3555

12. L-arabinose transport via ABC system (ARBabc), EC 3.6.3.17
   ATP [cytosol] + H2O [cytosol] + L-Arabinose [extracellular space] -> ADP [cytosol] + L-Arabinose [cytosol] + H+ [cytosol] + Phosphate [cytosol]

13. L-arabinose transport via proton symport (ARBt2r)
   L-Arabinose [extracellular space] + H+ [extracellular space] <-> L-Arabinose [cytosol] + H+ [cytosol]
   Genes: NZ_CP069563_1_2062 or NZ_CP069563_1_2971

14. ARB Dabc (ARB_Dabc)
   ATP [cytosol] + H2O [cytosol] + D Arabinose [extracellular space] -> ADP [cytosol] + H+ [cytosol] + Phosphate [cytosol] + D Arabinose [cytosol]

15. L asparagine reversible transport via proton symport (ASNt2r)
   L-Asparagine [extracellular space] + H+ [extracellular space] <-> L-Asparagine [cytosol] + H+ [cytosol]
   Genes: NZ_CP069563_1_3089

16. L-aspartate transport via ABC system (ASPabc), EC 3.6.3.21
   ATP [cytosol] + H2O [cytosol] + L-Aspartate [extracellular space] -> ADP [cytosol] + L-Aspartate [cytosol] + H+ [cytosol] + Phosphate [cytosol]
   Genes: NZ_CP069563_1_411

17. L aspartate reversible transport via proton symport (ASPt2r)
   L-Aspartate [extracellular space] + H+ [extracellular space] <-> L-Aspartate [cytosol] + H+ [cytosol]
   Genes: NZ_CP069563_1_3089

18. Butanesulfonate transport via ABC system (BUTSabc)
   ATP [cytosol] + H2O [cytosol] + Butanesulfonate [extracellular space] -> ADP [cytosol] + H+ [cytosol] + Phosphate [cytosol] + Butanesulfonate [cytosol]

19. Cadmium transport out via ABC system (CD2abc1), EC 3.6.3.46
   ATP [cytosol] + Cadmium [cytosol] + H2O [cytosol] -> ADP [cytosol] + H+ [cytosol] + Phosphate [cytosol] + Cadmium [extracellular space]
   Genes: NZ_CP069563_1_1691

20. Cadminum transport out via antiport (CD2t4)
   Cadmium [cytosol] + H+ [extracellular space] + Potassium [extracellular space] -> H+ [cytosol] + Potassium [cytosol] + Cadmium [extracellular space]
   Genes: NZ_CP069563_1_103

21. Oligo-cellulose (6) transport via ABC system (CEL6abc)
   ATP [cytosol] + H2O [cytosol] + Cellulose (n=6 repeating units) [extracellular space] -> ADP [cytosol] + H+ [cytosol] + Phosphate [cytosol] + Cellulose (n=6 repeating units) [cytosol]

22. Cellobiose transport via ATP transporter (CELLBabc)
   ATP [cytosol] + H2O [cytosol] + Cellobiose [extracellular space] -> ADP [cytosol] + H+ [cytosol] + Phosphate [cytosol] + Cellobiose [cytosol]

23. Choline transport via ABC system (CHLabc)
   ATP [cytosol] + H2O [cytosol] + Choline [extracellular space] -> ADP [cytosol] + Choline [cytosol] + H+ [cytosol] + Phosphate [cytosol]
   Genes: NZ_CP069563_1_1911 or NZ_CP069563_1_4033

24. Choline sulfate transport in via ABC system (CHOLSabc_1)
   ATP [cytosol] + H2O [cytosol] + Choline sulfate [extracellular space] -> ADP [cytosol] + H+ [cytosol] + Phosphate [cytosol] + Choline sulfate [cytosol]
   Genes: NZ_CP069563_1_4033

25. COAt
   CoA [extracellular space] <-> CoA [cytosol]

26. L-carnitine transport via ABC system (CRNabc)
   ATP [cytosol] + H2O [cytosol] + L-Carnitine [extracellular space] -> ADP [cytosol] + L-Carnitine [cytosol] + H+ [cytosol] + Phosphate [cytosol]
   Genes: NZ_CP069563_1_1911 or NZ_CP069563_1_4033

27. Chromate transport out via proton antiport (CRO4t3)
   H+ [extracellular space] + Chromate [cytosol] -> H+ [cytosol] + Chromate [extracellular space]
   Genes: NZ_CP069563_1_3942

28. Cytosine transport in via proton symport (CSNt2)
   Cytosine [extracellular space] + H+ [extracellular space] -> Cytosine [cytosol] + H+ [cytosol]

29. Copper export via ATPase (Cut1), EC 3.6.3.4
   ATP [cytosol] + Cu2+ [cytosol] + H2O [cytosol] -> ADP [cytosol] + H+ [cytosol] + Phosphate [cytosol] + Cu2+ [extracellular space]
   Genes: NZ_CP069563_1_1050

30. Cys Gly transport in via symport (CYSGLYt2ir)
   Cys-Gly [extracellular space] + H+ [extracellular space] -> Cys-Gly [cytosol] + H+ [cytosol]

31. Cytidine transport in via proton symport (CYTDt2)
   Cytidine [extracellular space] + H+ [extracellular space] -> Cytidine [cytosol] + H+ [cytosol]
   Genes: NZ_CP069563_1_1900

32. D-alanine transport via proton symport (DALAt2r)
   D-Alanine [extracellular space] + H+ [extracellular space] <-> D-Alanine [cytosol] + H+ [cytosol]
   Genes: NZ_CP069563_1_3732

33. Dodecanoate transport via proton symport (DDCAt2pp)
   Dodecanoate (n-C12:0) [periplasm] + H+ [periplasm] -> Dodecanoate (n-C12:0) [cytosol] + H+ [cytosol]

34. Dihydroxyacetone transport via facilitated diffusion (DHAt)
   Dihydroxyacetone [extracellular space] <-> Dihydroxyacetone [cytosol]

35. Dipeptide transport via ABC system  cgly (DIPEPabc15)
   ATP [cytosol] + H2O [cytosol] + Cys-Gly [extracellular space] -> ADP [cytosol] + Cys-Gly [cytosol] + H+ [cytosol] + Phosphate [cytosol]

36. D-serine transport via proton symport (DSERt2)
   H+ [extracellular space] + D-Serine [extracellular space] <-> H+ [cytosol] + D-Serine [cytosol]

37. 1-deoxy-d-xyluose transport (DXYLUDtex)
   1-deoxy-D-xylulose [extracellular space] <-> 1-deoxy-D-xylulose [periplasm]

38. Iron (II) transport via ABC system (FE2abc)
   ATP [cytosol] + H2O [cytosol] + Fe2+ [extracellular space] -> ADP [cytosol] + Fe2+ [cytosol] + H+ [cytosol] + Phosphate [cytosol]
   Genes: NZ_CP069563_1_1033 or NZ_CP069563_1_1628 or NZ_CP069563_1_3219 or NZ_CP069563_1_4033

39. Iron (III) transport via ABC system (FE3abc), EC 3.6.3.30
   ATP [cytosol] + H2O [cytosol] + Fe3+ [extracellular space] -> ADP [cytosol] + Fe3+ [cytosol] + H+ [cytosol] + Phosphate [cytosol]
   Genes: NZ_CP069563_1_4004 or NZ_CP069563_1_411

40. Iron  III  dicitrate transport via ABC system (FEDCabc)
   ATP [cytosol] + H2O [cytosol] + 2 Citrate [extracellular space] + Fe3+ [extracellular space] -> ADP [cytosol] + 2 Citrate [cytosol] + Fe3+ [cytosol] + H+ [cytosol] + Phosphate [cytosol]
   Genes: NZ_CP069563_1_1743 or NZ_CP069563_1_283

41. Folate transport via proton simport (FOLt)
   H+ [extracellular space] + Folate [extracellular space] <-> H+ [cytosol] + Folate [cytosol]

42. D-fructose transport via PEP:Pyr PTS (FRUpts)
   Phosphoenolpyruvate [cytosol] + D-Fructose [extracellular space] -> D-Fructose 1-phosphate [cytosol] + Pyruvate [cytosol]

43. D-fructose transport in via proton symport (periplasm) (FRUt3)
   D-Fructose [periplasm] + H+ [periplasm] -> D-Fructose [cytosol] + H+ [cytosol]
   Genes: NZ_CP069563_1_2827

44. Glucose 1 phosphate transport via phosphate antiport (G1Pt6_2)
   2 Phosphate [cytosol] + D-Glucose 1-phosphate [extracellular space] -> D-Glucose 1-phosphate [cytosol] + 2 Phosphate [extracellular space]

45. D-galactonate transport via proton symport, reversible (GALCTNt2r)
   D-Galactonate [extracellular space] + H+ [extracellular space] <-> D-Galactonate [cytosol] + H+ [cytosol]

46. Galactomannan transport via ABC system (GALMAN4abc)
   ATP [cytosol] + H2O [cytosol] + Galactomannan(n=4 repeat units mannose, alpha-1,4 man) [extracellular space] -> ADP [cytosol] + H+ [cytosol] + Phosphate [cytosol] + Galactomannan(n=4 repeat units mannose, alpha-1,4 man) [cytosol]

47. Galactomannan transport via ABC system (GALMAN6abc)
   ATP [cytosol] + H2O [cytosol] + Galactomannan(n=6 repeat units mannose, alpha-1,4 man) [extracellular space] -> ADP [cytosol] + H+ [cytosol] + Phosphate [cytosol] + Galactomannan(n=6 repeat units mannose, alpha-1,4 man) [cytosol]

48. D galactose transport in via proton symport (GALt2)
   D-Galactose [extracellular space] + H+ [extracellular space] -> D-Galactose [cytosol] + H+ [cytosol]
   Genes: NZ_CP069563_1_2971 or NZ_CP069563_1_3915

49. Galactitol transport via PEP:Pyr PTS (GALTpts)
   Phosphoenolpyruvate [cytosol] + Galactitol [extracellular space] -> Galactitol 1-phosphate [cytosol] + Pyruvate [cytosol]

50. D-galacturonate transport via proton symport, reversible (GALURt2r)
   D-Galacturonate [extracellular space] + H+ [extracellular space] <-> D-Galacturonate [cytosol] + H+ [cytosol]
   Genes: NZ_CP069563_1_2029

51. Gamma butyrobetaine transport in via ABC system (GBBTNabc)
   ATP [cytosol] + H2O [cytosol] + Gamma-butyrobetaine [extracellular space] -> ADP [cytosol] + Gamma-butyrobetaine [cytosol] + H+ [cytosol] + Phosphate [cytosol]
   Genes: NZ_CP069563_1_4033

52. Glucomannan transport via ABC system (GLCMAN4abc)
   ATP [cytosol] + H2O [cytosol] + Glucomannan (n=4 repeat units, glc beta-1,4 man) [extracellular space] -> ADP [cytosol] + H+ [cytosol] + Phosphate [cytosol] + Glucomannan (n=4 repeat units, glc beta-1,4 man) [cytosol]

53. Glucomannan transport via ABC system (GLCMAN6abc)
   ATP [cytosol] + H2O [cytosol] + Glucomannan (n=6 repeat units, glc beta-1,4 man) [extracellular space] -> ADP [cytosol] + H+ [cytosol] + Phosphate [cytosol] + Glucomannan (n=6 repeat units, glc beta-1,4 man) [cytosol]

54. D-gluconate transport via proton symport, reversible (GLCNt2r)
   D-Gluconate [extracellular space] + H+ [extracellular space] <-> D-Gluconate [cytosol] + H+ [cytosol]

55. D-glucuronate transport via proton symport, reversible (GLCURt2r)
   D-Glucuronate [extracellular space] + H+ [extracellular space] <-> D-Glucuronate [cytosol] + H+ [cytosol]
   Genes: NZ_CP069563_1_2029

56. L-glutamine transport via ABC system (GLNabc), EC 3.6.3.21
   ATP [cytosol] + H2O [cytosol] + L-Glutamine [extracellular space] -> ADP [cytosol] + L-Glutamine [cytosol] + H+ [cytosol] + Phosphate [cytosol]
   Genes: NZ_CP069563_1_1904 or NZ_CP069563_1_2309 or NZ_CP069563_1_3222

57. L-glutamate transport via ABC system (GLUabc), EC 3.6.3.21
   ATP [cytosol] + H2O [cytosol] + L-Glutamate [extracellular space] -> ADP [cytosol] + L-Glutamate [cytosol] + H+ [cytosol] + Phosphate [cytosol]
   Genes: NZ_CP069563_1_2309 or NZ_CP069563_1_411

58. Glucan transport via ATP transporter (GLUCAN2abc)
   ATP [cytosol] + H2O [cytosol] + Beta-1,3/1,4-glucan (Barley, n=6, Glc beta1->3,4 Glc) [extracellular space] -> ADP [cytosol] + H+ [cytosol] + Phosphate [cytosol] + Beta-1,3/1,4-glucan (Barley, n=6, Glc beta1->3,4 Glc) [cytosol]

59. Glucan transport via ATP transporter (GLUCANabc)
   ATP [cytosol] + H2O [cytosol] + Beta-1,3/1,4-glucan (Barley, n=4, Glc beta1->3,4 Glc) [extracellular space] -> ADP [cytosol] + H+ [cytosol] + Phosphate [cytosol] + Beta-1,3/1,4-glucan (Barley, n=4, Glc beta1->3,4 Glc) [cytosol]

60. Glycine transport via ABC system (GLYabcpp)
   ATP [cytosol] + H2O [cytosol] + Glycine [periplasm] -> ADP [cytosol] + Glycine [cytosol] + H+ [cytosol] + Phosphate [cytosol]
   Genes: NZ_CP069563_1_3940

61. Glycine betaine transport via ABC system (GLYBabc)
   ATP [cytosol] + H2O [cytosol] + Glycine betaine [extracellular space] -> ADP [cytosol] + Glycine betaine [cytosol] + H+ [cytosol] + Phosphate [cytosol]
   Genes: NZ_CP069563_1_1911 or NZ_CP069563_1_4033 or (NZ_CP069563_1_3927 and NZ_CP069563_1_3928) or (NZ_CP069563_1_3927 and NZ_CP069563_1_3928 and NZ_CP069563_1_3929)

62. Glycine betaine transport via proton symport, reversible (GLYBt2r)
   Glycine betaine [extracellular space] + H+ [extracellular space] <-> Glycine betaine [cytosol] + H+ [cytosol]

63. Glycogen transport in (GLYCOGENt)
   Glycogen [extracellular space] -> Glycogen [cytosol]

64. Hydrogen transport (H2td)
   H2 [cytosol] <-> H2 [extracellular space]

65. Hexadecanoate transport via proton symport (HDCAt2pp)
   H+ [periplasm] + Hexadecanoate (n-C16:0) [periplasm] -> H+ [cytosol] + Hexadecanoate (n-C16:0) [cytosol]
   Genes: NZ_CP069563_1_3095

66. L-histidine transport via ABC system (HISabc), EC 3.6.3.21
   ATP [cytosol] + H2O [cytosol] + L-Histidine [extracellular space] -> ADP [cytosol] + H+ [cytosol] + L-Histidine [cytosol] + Phosphate [cytosol]
   Genes: NZ_CP069563_1_1323

67. Indoleacetaldehyde transport  extracellular (ID3ACALDt)
   Indole 3 acetaldehyde [cytosol] <-> Indole 3 acetaldehyde [extracellular space]

68. L-isoleucine transport via ABC system (ILEabc)
   ATP [cytosol] + H2O [cytosol] + L-Isoleucine [extracellular space] -> ADP [cytosol] + H+ [cytosol] + L-Isoleucine [cytosol] + Phosphate [cytosol]
   Genes: NZ_CP069563_1_1468 or NZ_CP069563_1_3555

69. Inosine transport in via proton symport (INSt2)
   H+ [extracellular space] + Inosine [extracellular space] -> H+ [cytosol] + Inosine [cytosol]
   Genes: NZ_CP069563_1_1900

70. Inositol transport in via ABC transport (INSTabc)
   ATP [cytosol] + H2O [cytosol] + Myo-Inositol [extracellular space] -> ADP [cytosol] + H+ [cytosol] + Myo-Inositol [cytosol] + Phosphate [cytosol]
   Genes: NZ_CP069563_1_1911

71. Potassium ABC transporter (Kabc), EC 3.6.3.12
   ATP [cytosol] + H2O [cytosol] + Potassium [extracellular space] -> ADP [cytosol] + H+ [cytosol] + Potassium [cytosol] + Phosphate [cytosol]
   Genes: NZ_CP069563_1_2290 or (NZ_CP069563_1_2289 and NZ_CP069563_1_2290 and NZ_CP069563_1_2291)

72. Potassium transport via uniport (facilitated diffusion) (Kt1)
   Potassium [extracellular space] -> Potassium [cytosol]
   Genes: NZ_CP069563_1_3742

73. Lactose transport via PEP:Pyr PTS (LACpts)
   Phosphoenolpyruvate [cytosol] + Lactose [extracellular space] -> Pyruvate [cytosol] + Lactose-6-phosphate [cytosol]

74. Lactose transport via ABC system (import) (LCTSabc)
   ATP [cytosol] + H2O [cytosol] + Lactose [extracellular space] -> ADP [cytosol] + H+ [cytosol] + Lactose [cytosol] + Phosphate [cytosol]

75. L-leucine transport via ABC system (LEUabc)
   ATP [cytosol] + H2O [cytosol] + L-Leucine [extracellular space] -> ADP [cytosol] + H+ [cytosol] + L-Leucine [cytosol] + Phosphate [cytosol]
   Genes: NZ_CP069563_1_1468 or NZ_CP069563_1_3555

76. Laminoribiose transport via ABC-transporter (LMN2abc)
   ATP [cytosol] + H2O [cytosol] + Laminaribiose [extracellular space] -> ADP [cytosol] + H+ [cytosol] + Phosphate [cytosol] + Laminaribiose [cytosol]

77. Malate HNa lactate antiporter (MALt10)
   L-Lactate [cytosol] + Sodium [cytosol] + 2 H+ [extracellular space] + L-Malate [extracellular space] -> 2 H+ [cytosol] + L-Malate [cytosol] + L-Lactate [extracellular space] + Sodium [extracellular space]
   Genes: NZ_CP069563_1_1635

78. L malate reversible transport via proton symport (MALt2r)
   H+ [extracellular space] + L-Malate [extracellular space] <-> H+ [cytosol] + L-Malate [cytosol]
   Genes: NZ_CP069563_1_3089

79. Malate transport via diffusion (periplasm to cytosol) (MALtpp)
   H+ [periplasm] + L-Malate [periplasm] <-> H+ [cytosol] + L-Malate [cytosol]

80. Na+/malate symporter (MALt5)
   L-Malate [extracellular space] + Sodium [extracellular space] -> L-Malate [periplasm] + Sodium [periplasm]

81. MALTHPabc
   ATP [cytosol] + H2O [cytosol] + Maltoheptaose [extracellular space] -> ADP [cytosol] + H+ [cytosol] + Maltoheptaose [cytosol] + Phosphate [cytosol]

82. Maltohexaose transport via ABC system (MALTHXabc)
   ATP [cytosol] + H2O [cytosol] + Maltohexaose [extracellular space] -> ADP [cytosol] + H+ [cytosol] + Maltohexaose [cytosol] + Phosphate [cytosol]

83. Maltotriose transport via ABC system (MALTTRabc), EC 3.6.3
   ATP [cytosol] + H2O [cytosol] + Maltotriose [extracellular space] -> ADP [cytosol] + H+ [cytosol] + Maltotriose [cytosol] + Phosphate [cytosol]

84. MAN1P transport inout via proton symport (MAN1Pt6)
   H+ [extracellular space] + D-Mannose 1-phosphate [extracellular space] <-> H+ [cytosol] + D-Mannose 1-phosphate [cytosol]

85. MAN6P transport inout via proton symport (MAN6Pt6)
   H+ [extracellular space] + D-Mannose 6-phosphate [extracellular space] <-> H+ [cytosol] + D-Mannose 6-phosphate [cytosol]

86. Mannotriose transport via ABC transporter (MANTRabc)
   ATP [cytosol] + H2O [cytosol] + Mannotriose (beta-1,4) [extracellular space] -> ADP [cytosol] + H+ [cytosol] + Phosphate [cytosol] + Mannotriose (beta-1,4) [cytosol]

87. Mannotetraose transport via ABC transporter (MANTTRabc)
   ATP [cytosol] + H2O [cytosol] + Mannotetraose [extracellular space] -> ADP [cytosol] + H+ [cytosol] + Phosphate [cytosol] + Mannotetraose [cytosol]

88. L-methionine transport via ABC system (METabc)
   ATP [cytosol] + H2O [cytosol] + L-Methionine [extracellular space] -> ADP [cytosol] + H+ [cytosol] + L-Methionine [cytosol] + Phosphate [cytosol]
   Genes: NZ_CP069563_1_176 or NZ_CP069563_1_3222 or NZ_CP069563_1_4206

89. L methionine S oxide transport via ABC system (METSabc)
   ATP [cytosol] + H2O [cytosol] + L Methionine S oxide [extracellular space] -> ADP [cytosol] + H+ [cytosol] + Phosphate [cytosol] + L Methionine S oxide [cytosol]
   Genes: NZ_CP069563_1_176 or NZ_CP069563_1_4206

90. L methionine R oxide transport via ABC system (METSRabc)
   ATP [cytosol] + H2O [cytosol] + L methionine R oxide [extracellular space] -> ADP [cytosol] + H+ [cytosol] + Phosphate [cytosol] + L methionine R oxide [cytosol]
   Genes: NZ_CP069563_1_176 or NZ_CP069563_1_4206

91. Magnesium transport via ABC system (MG2abc), EC 3.6.3.2
   ATP [cytosol] + H2O [cytosol] + Magnesium [extracellular space] -> ADP [cytosol] + H+ [cytosol] + Magnesium [cytosol] + Phosphate [cytosol]
   Genes: NZ_CP069563_1_2555

92. Magnesium transport in/out via permease (no H+) (MGt5)
   Magnesium [extracellular space] -> Magnesium [cytosol]
   Genes: NZ_CP069563_1_1705 or NZ_CP069563_1_2130

93. Manganese transport via ABC system (MNabc), EC 3.6.3.35
   ATP [cytosol] + H2O [cytosol] + Mn2+ [extracellular space] -> ADP [cytosol] + H+ [cytosol] + Mn2+ [cytosol] + Phosphate [cytosol]
   Genes: NZ_CP069563_1_2181 and NZ_CP069563_1_2695 and NZ_CP069563_1_2696

94. Manganese transport in via proton symport (MNt2)
   H+ [extracellular space] + Mn2+ [extracellular space] -> H+ [cytosol] + Mn2+ [cytosol]
   Genes: NZ_CP069563_1_226

95. NADH: quinone oxidoreductas, NQR-type (NADHNQR)
   4 H+ [cytosol] + Sodium [cytosol] + NADH [cytosol] + Ubiquinone-8 [cytosol] -> NAD+ [cytosol] + Ubiquinol-8 [cytosol] + 3 H+ [periplasm] + Sodium [periplasm]
   Genes: NZ_CP069563_1_1066 and NZ_CP069563_1_1067 and NZ_CP069563_1_1068 and NZ_CP069563_1_1070 and NZ_CP069563_1_1071

96. Sodium proton antiporter (H:NA is 2) (NAt3_2)
   Sodium [cytosol] + 2 H+ [extracellular space] -> 2 H+ [cytosol] + Sodium [extracellular space]
   Genes: NZ_CP069563_1_233

97. Active co2 transporter facilitator (periplasm) (NDH1_4pp)
   3 H+ [cytosol] + H2O [cytosol] + NADPH [cytosol] + CO2 [periplasm] + Plastoquinone [periplasm] -> Bicarbonate [cytosol] + NADP+ [cytosol] + 3 H+ [periplasm] + Plastoquinol [periplasm]
   Genes: (NZ_CP069563_1_2044 and NZ_CP069563_1_2049 and NZ_CP069563_1_2050 and NZ_CP069563_1_2053) or (NZ_CP069563_1_2044 and NZ_CP069563_1_2045 and NZ_CP069563_1_2049 and NZ_CP069563_1_2050 and NZ_CP069563_1_2053)

98. Nickel transport via ABC system (NIabc), EC 3.6.3.24
   ATP [cytosol] + H2O [cytosol] + Nickel [extracellular space] -> ADP [cytosol] + H+ [cytosol] + Nickel [cytosol] + Phosphate [cytosol]
   Genes: NZ_CP069563_1_1688 or NZ_CP069563_1_2309

99. O-antigen unit (O5) translocase (OAO5t3pp)
   H+ [periplasm] + Undecaprenyl diphosphate galactose-rhamnose-mannose-abequose-acetyl [cytosol] -> H+ [cytosol] + Undecaprenyl diphosphate galactose-rhamnose-mannose-abequose-acetyl [periplasm]

100. O-antigen unit (O5) translocase (OAO5t3ex)
   Undecaprenyl diphosphate galactose-rhamnose-mannose-abequose-acetyl [periplasm] -> Undecaprenyl diphosphate galactose-rhamnose-mannose-abequose-acetyl [extracellular space]

101. Octadecanoate transport via proton symport (OCDCAt2pp)
   H+ [periplasm] + Octadecanoate (n-C18:0) [periplasm] -> H+ [cytosol] + Octadecanoate (n-C18:0) [cytosol]

102. Octadecenoate transport via proton symport (OCDCEAt2pp)
   H+ [periplasm] + Octadecenoate (n-C18:1) [periplasm] -> H+ [cytosol] + Octadecenoate (n-C18:1) [cytosol]

103. Ornithine transport in via proton symport (ORNt2)
   H+ [extracellular space] + L Ornithine [extracellular space] -> H+ [cytosol] + L Ornithine [cytosol]

104. PACt2r
   H+ [extracellular space] + Phenylacetic acid [extracellular space] <-> H+ [cytosol] + Phenylacetic acid [cytosol]

105. Pdima translocase (PDIMAT)
   Phthiocerol dimycocerosate A (Mtb) [cytosol] -> Phthiocerol dimycocerosate A (Mtb) [extracellular space]

106. Phosphate transport via ABC system (PIabc), EC 3.6.3.27
   ATP [cytosol] + H2O [cytosol] + Phosphate [extracellular space] -> ADP [cytosol] + H+ [cytosol] + 2 Phosphate [cytosol]
   Genes: NZ_CP069563_1_39 or (NZ_CP069563_1_3179 and NZ_CP069563_1_3940) or (NZ_CP069563_1_36 and NZ_CP069563_1_37 and NZ_CP069563_1_38 and NZ_CP069563_1_39)

107. Phosphate transport in/out via three Na+ symporter (PIt7)
   3 Sodium [extracellular space] + Phosphate [extracellular space] -> 3 Sodium [cytosol] + Phosphate [cytosol]
   Genes: NZ_CP069563_1_3003

108. L-proline transport via ABC system (PROabc)
   ATP [cytosol] + H2O [cytosol] + L-Proline [extracellular space] -> ADP [cytosol] + H+ [cytosol] + Phosphate [cytosol] + L-Proline [cytosol]
   Genes: NZ_CP069563_1_1911 or NZ_CP069563_1_3928 or NZ_CP069563_1_4004 or (NZ_CP069563_1_3927 and NZ_CP069563_1_3928 and NZ_CP069563_1_3929)

109. Putrescine transport via ABC system (PTRCabc), EC 3.6.3.31
   ATP [cytosol] + H2O [cytosol] + Putrescine [extracellular space] -> ADP [cytosol] + H+ [cytosol] + Phosphate [cytosol] + Putrescine [cytosol]
   Genes: NZ_CP069563_1_69 or NZ_CP069563_1_70

110. Agmatine/putrescine antiporter (periplasm) (AGMPTRCtpp)
   Putrescine [cytosol] + Agmatine [periplasm] <-> Agmatine [cytosol] + Putrescine [periplasm]

111. Raffinose transport in via proton symport (RAFFINt2)
   H+ [extracellular space] + Raffinose [extracellular space] -> H+ [cytosol] + Raffinose [cytosol]

112. L-rhamnose transport (ATP-dependent) (RMNabc)
   ATP [cytosol] + H2O [cytosol] + L-Rhamnose [extracellular space] -> ADP [cytosol] + H+ [cytosol] + Phosphate [cytosol] + L-Rhamnose [cytosol]

113. Nicotinamide riboside transport into periplasm (RNAMtex)
   N Ribosylnicotinamide C11H15N2O5 [extracellular space] -> N Ribosylnicotinamide C11H15N2O5 [periplasm]

114. Nicotinamide riboside transport (RNAMtpp)
   N Ribosylnicotinamide C11H15N2O5 [periplasm] -> N Ribosylnicotinamide C11H15N2O5 [cytosol]
   Genes: NZ_CP069563_1_2255

115. Ferredoxin:NAD oxidoreductase ( 2 protons traslocation) (RNF)
   3 H+ [cytosol] + NAD+ [cytosol] + Ferredoxin (reduced form 4:2) [cytosol] -> NADH [cytosol] + 2 H+ [extracellular space] + Ferredoxin (oxidized form 4:2) [cytosol]
   Genes: NZ_CP069563_1_191 and NZ_CP069563_1_192 and NZ_CP069563_1_193 and NZ_CP069563_1_194 and NZ_CP069563_1_195 and NZ_CP069563_1_196

116. L-serine transport via ABC system (periplasm) (SERabcpp)
   ATP [cytosol] + H2O [cytosol] + L-Serine [periplasm] -> ADP [cytosol] + H+ [cytosol] + Phosphate [cytosol] + L-Serine [cytosol]
   Genes: NZ_CP069563_1_3940

117. SKMt2
   H+ [extracellular space] + Shikimate [extracellular space] <-> H+ [cytosol] + Shikimate [cytosol]

118. Sulfate transport in via proton symport (SO4t2)
   H+ [extracellular space] + Sulfate [extracellular space] -> H+ [cytosol] + Sulfate [cytosol]
   Genes: NZ_CP069563_1_2752

119. Spermidine transport via ABC system (SPMDabc), EC 3.6.3.31
   ATP [cytosol] + H2O [cytosol] + Spermidine [extracellular space] -> ADP [cytosol] + H+ [cytosol] + Phosphate [cytosol] + Spermidine [cytosol]
   Genes: NZ_CP069563_1_70 or (NZ_CP069563_1_68 and NZ_CP069563_1_69 and NZ_CP069563_1_70 and NZ_CP069563_1_71)

120. Sulfur diffusion (St)
   Sulfur [extracellular space] <-> Sulfur [cytosol]
   Genes: none (spontaneous)

121. Sulfate transport via ABC system (SULabc), EC 3.6.3.25
   ATP [cytosol] + H2O [cytosol] + Sulfate [extracellular space] -> ADP [cytosol] + H+ [cytosol] + Phosphate [cytosol] + Sulfate [cytosol]
   Genes: NZ_CP069563_1_1468

122. Thymidine transport in via proton symport (THMDt2)
   H+ [extracellular space] + Thymidine [extracellular space] -> H+ [cytosol] + Thymidine [cytosol]
   Genes: NZ_CP069563_1_1900

123. Thymine transport inout via proton symport (THMt6)
   H+ [extracellular space] + Thymine [extracellular space] <-> H+ [cytosol] + Thymine [cytosol]

124. L threonine reversible transport via proton symport (THRt2r)
   H+ [extracellular space] + L-Threonine [extracellular space] <-> H+ [cytosol] + L-Threonine [cytosol]
   Genes: NZ_CP069563_1_338

125. Thiosulfate transport via ABC system (TSULabc), EC 3.6.3.25
   ATP [cytosol] + H2O [cytosol] + Thiosulfate [extracellular space] -> ADP [cytosol] + H+ [cytosol] + Phosphate [cytosol] + Thiosulfate [cytosol]
   Genes: NZ_CP069563_1_1468

126. Tetradecanoate transport via proton symport (TTDCAt2pp)
   H+ [periplasm] + Tetradecanoate (n-C14:0) [periplasm] -> H+ [cytosol] + Tetradecanoate (n-C14:0) [cytosol]

127. Uracil transport in via proton symport (URAt2)
   H+ [extracellular space] + Uracil [extracellular space] -> H+ [cytosol] + Uracil [cytosol]
   Genes: NZ_CP069563_1_703

128. Urate permease (URATEt_1)
   H+ [extracellular space] + Urate [extracellular space] <-> H+ [cytosol] + Urate [cytosol]

129. L-valine transport via ABC system (VALabc)
   ATP [cytosol] + H2O [cytosol] + L-Valine [extracellular space] -> ADP [cytosol] + H+ [cytosol] + Phosphate [cytosol] + L-Valine [cytosol]
   Genes: NZ_CP069563_1_1468 or NZ_CP069563_1_3555

130. Xanthine transport in via proton symport (XANt2)
   H+ [extracellular space] + Xanthine [extracellular space] -> H+ [cytosol] + Xanthine [cytosol]
   Genes: NZ_CP069563_1_3679

131. Xylotriose ABC transport (XYL3abc)
   ATP [cytosol] + H2O [cytosol] + Xylotriose [extracellular space] -> ADP [cytosol] + H+ [cytosol] + Phosphate [cytosol] + Xylotriose [cytosol]

132. D-xylose transport via ABC system (XYLabc)
   ATP [cytosol] + H2O [cytosol] + D-Xylose [extracellular space] -> ADP [cytosol] + H+ [cytosol] + Phosphate [cytosol] + D-Xylose [cytosol]
   Genes: NZ_CP069563_1_3555 and NZ_CP069563_1_86

133. Oligo-xylan ABC transport (XYLANabc)
   ATP [cytosol] + H2O [cytosol] + Xylan (4 backbone units, 1 glcur side chain) [extracellular space] -> ADP [cytosol] + H+ [cytosol] + Phosphate [cytosol] + Xylan (4 backbone units, 1 glcur side chain) [cytosol]

134. Xylobiose ABC transport (XYLBabc)
   ATP [cytosol] + H2O [cytosol] + Xylobiose [extracellular space] -> ADP [cytosol] + H+ [cytosol] + Phosphate [cytosol] + Xylobiose [cytosol]

135. D-xylose transport in via proton symport (XYLt2)
   H+ [extracellular space] + D-Xylose [extracellular space] -> H+ [cytosol] + D-Xylose [cytosol]
   Genes: NZ_CP069563_1_2827 or NZ_CP069563_1_2971 or NZ_CP069563_1_532

136. Acetoin transport via ABC system (ACTNabc)
   ATP [cytosol] + H2O [cytosol] + R Acetoin [extracellular space] -> ADP [cytosol] + H+ [cytosol] + Phosphate [cytosol] + R Acetoin [cytosol]
   Genes: NZ_CP069563_1_1182 and NZ_CP069563_1_1537 and NZ_CP069563_1_3181

137. Acetoin efflux  via ABC system (ACTNabc1)
   ATP [cytosol] + H2O [cytosol] + R Acetoin [cytosol] -> ADP [cytosol] + H+ [cytosol] + Phosphate [cytosol] + R Acetoin [extracellular space]
   Genes: NZ_CP069563_1_1182 and NZ_CP069563_1_1537 and NZ_CP069563_1_3181

138. Cobalt transport via ABC system (COabc)
   ATP [cytosol] + H2O [cytosol] + Co2+ [extracellular space] -> ADP [cytosol] + Co2+ [cytosol] + H+ [cytosol] + Phosphate [cytosol]
   Genes: NZ_CP069563_1_1551 or NZ_CP069563_1_3181 or NZ_CP069563_1_3940 or NZ_CP069563_1_4004

139. Cobalt (Co+2) transport via diffusion (extracellular to cytoplasm) (COBALTt5)
   Co2+ [cytosol] <-> Co2+ [extracellular space]
   Genes: NZ_CP069563_1_1705

140. D-ribose transport via ABC system (RIBabc), EC 3.6.3.17
   ATP [cytosol] + H2O [cytosol] + D-Ribose [extracellular space] -> ADP [cytosol] + H+ [cytosol] + Phosphate [cytosol] + D-Ribose [cytosol]
   Genes: NZ_CP069563_1_1093 or NZ_CP069563_1_3925 or (NZ_CP069563_1_159 and NZ_CP069563_1_2823)

141. D ribose transport out via ABC system (RIBabc1)
   ATP [cytosol] + H2O [cytosol] + D-Ribose [cytosol] -> ADP [cytosol] + H+ [cytosol] + Phosphate [cytosol] + D-Ribose [extracellular space]
   Genes: NZ_CP069563_1_159 and NZ_CP069563_1_2823

142. Zinc transport out via antiport (ZN2t4)
   Zinc [cytosol] + H+ [extracellular space] + Potassium [extracellular space] -> H+ [cytosol] + Potassium [cytosol] + Zinc [extracellular space]
   Genes: NZ_CP069563_1_103

143. Zinc transport via ABC system (ZNabc), EC 3.6.3.5
   ATP [cytosol] + H2O [cytosol] + Zinc [extracellular space] -> ADP [cytosol] + H+ [cytosol] + Phosphate [cytosol] + Zinc [cytosol]
   Genes: NZ_CP069563_1_1468 or NZ_CP069563_1_3555 or (NZ_CP069563_1_2181 and NZ_CP069563_1_2695 and NZ_CP069563_1_2696)

Genes: NZ_CP069563_1_1182, NZ_CP069563_1_1537, NZ_CP069563_1_3181, NZ_CP069563_1_1900, NZ_CP069563_1_1468, NZ_CP069563_1_3555, NZ_CP069563_1_2062, NZ_CP069563_1_2971, NZ_CP069563_1_3089, NZ_CP069563_1_411, NZ_CP069563_1_1691, NZ_CP069563_1_103, NZ_CP069563_1_1911, NZ_CP069563_1_4033, NZ_CP069563_1_1551, NZ_CP069563_1_3940, NZ_CP069563_1_4004, NZ_CP069563_1_1705, NZ_CP069563_1_3942, NZ_CP069563_1_1050, NZ_CP069563_1_3732, NZ_CP069563_1_1033, NZ_CP069563_1_1628, NZ_CP069563_1_3219, NZ_CP069563_1_1743, NZ_CP069563_1_283, NZ_CP069563_1_2827, NZ_CP069563_1_3915, NZ_CP069563_1_2029, NZ_CP069563_1_1904, NZ_CP069563_1_2309, NZ_CP069563_1_3222, NZ_CP069563_1_3927, NZ_CP069563_1_3928, NZ_CP069563_1_3929, NZ_CP069563_1_3095, NZ_CP069563_1_1323, NZ_CP069563_1_2290, NZ_CP069563_1_2289, NZ_CP069563_1_2291, NZ_CP069563_1_3742, NZ_CP069563_1_1635, NZ_CP069563_1_176, NZ_CP069563_1_4206, NZ_CP069563_1_2555, NZ_CP069563_1_2130, NZ_CP069563_1_2181, NZ_CP069563_1_2695, NZ_CP069563_1_2696, NZ_CP069563_1_226, NZ_CP069563_1_1066, NZ_CP069563_1_1067, NZ_CP069563_1_1068, NZ_CP069563_1_1070, NZ_CP069563_1_1071, NZ_CP069563_1_233, NZ_CP069563_1_2044, NZ_CP069563_1_2049, NZ_CP069563_1_2050, NZ_CP069563_1_2053, NZ_CP069563_1_2045, NZ_CP069563_1_1688, NZ_CP069563_1_39, NZ_CP069563_1_3179, NZ_CP069563_1_36, NZ_CP069563_1_37, NZ_CP069563_1_38, NZ_CP069563_1_3003, NZ_CP069563_1_69, NZ_CP069563_1_70, NZ_CP069563_1_1093, NZ_CP069563_1_3925, NZ_CP069563_1_159, NZ_CP069563_1_2823, NZ_CP069563_1_2255, NZ_CP069563_1_191, NZ_CP069563_1_192, NZ_CP069563_1_193, NZ_CP069563_1_194, NZ_CP069563_1_195, NZ_CP069563_1_196, NZ_CP069563_1_2752, NZ_CP069563_1_68, NZ_CP069563_1_71, NZ_CP069563_1_338, NZ_CP069563_1_703, NZ_CP069563_1_3679, NZ_CP069563_1_86, NZ_CP069563_1_532